Glutathione metabolism in Clostridioides difficile CD196
Subsystem of 645462.3 (emmamglass/PATHGENN), a genome-scale metabolic model of Clostridioides difficile CD196. It holds 8 reactions and 8 genes.
The model file names no subsystems; reactions are grouped by the subsystem or pathway that their identifiers have in BiGG, VMH, KEGG or MetaCyc, so a group may be only a fragment of its pathway.
The model names genes by KEGG entries, such as cdf:CD630_15340. These are probably homologs, not this organism's own genes.

reaction | equation | compartment | EC | gene rule | PMID
rxn11997_c: (5-Glutamyl)-peptide:amino-acid 5-glutamyltransferase | R-S-Glutathione + H2O <-> R-S-Cysteinylglycine + L-Glutamate | cytosol | 2.3.2.2 | cdf:CD630_15340 | -
rxn33431_c: Glutathione Gamma-Glutamylaminopeptidase | H2O + GSH <-> L-Glutamate + Cys-Gly | cytosol | 2.3.2.2, 3.4.19.13 | cdf:CD630_15340 | -
rxn32991_c: L-cysteinylglycine dipeptidase | Cys-Gly + H2O <-> Glycine + L-Cysteine | cytosol | 3.4.11.1, 3.4.11.2, 3.4.11.23 | cdc:CD196_1162 or ise:JBKA6_1364 or fla:SY85_08705 or cdf:CD630_07080 | -
rxn31689_c: Cytosol Aminopeptidase | R-S-Cysteinylglycine + H2O <-> R-S-Alanine + Glycine | cytosol | 3.4.11.1, 3.4.11.2, 3.4.11.23 | cdc:CD196_1162 or ise:JBKA6_1364 or fla:SY85_08705 or cdf:CD630_07080 | -
rxn05952_c: Glutathione:L-Amino-Acid 5-Glutamyltransferase | L-Amino acid + GSH <-> (5-L-Glutamyl)-L-amino acid + Cys-Gly | cytosol | 2.3.2.2 | cdf:CD630_15340 | -
rxn12049_c: S-adenosylmethioninamine:cadaverine 3-aminopropyltransferase | Cadaverine + S-Adenosylmethioninamine <-> Aminopropylcadaverine + H+ + 5-Methylthioadenosine | cytosol | 2.5.1.16 | cdf:CD630_08900 | -
rxn32133_c: Glutathione Reductase (Nadph) | Oxidized glutathione + NADPH + H+ <-> NADP + 2 GSH | cytosol | 1.6.4.2, 1.8.1.7 | llm:llmg_2331 | -
rxn33349_c: GLUTATHIONE PEROXIDASE 6 | H2O2 + 2 GSH -> 2 H2O + Oxidized glutathione | cytosol | 1.11.1.9 | hyh:D3Y59_01250 | -